Squalene and cholesterol synthesis in Streptococcus pneumoniae 2070531
Subsystem of AGORA2 Streptococcus pneumoniae 2070531, a genome-scale metabolic model of Streptococcus pneumoniae 2070531, version 2.01. It holds 5 reactions and 5 genes.

1. Hydroxymethylglutaryl CoA synthase, EC 2.3.3.10
   CoA + H+ + Hydroxymethylglutaryl-CoA <-> Acetoacetyl-CoA + Acetyl-CoA + H2O  (cytosol)
   Genes: AMCSP14_RS10540

2. Mevalonate Kinase (ATP) Cytosol
   ATP + (R)-mevalonate -> (R)-5-phosphonatomevalonate(3-) + ADP + H+  (cytosol)
   Genes: AMCSP14_RS05145

3. Phosphomevalonate Kinase, Cytosol
   (R)-5-phosphonatomevalonate(3-) + ATP -> (R)-5-Diphosphomevalonate + ADP  (cytosol)
   Genes: AMCSP14_RS05155

4. Diphosphomevalonate Decarboxylase, Cytosol
   (R)-5-Diphosphomevalonate + ATP -> ADP + CO2 + Isopentenyl diphosphate + phosphate  (cytosol)
   Genes: AMCSP14_RS05150

5. Isopentenyl-Diphosphate D-Isomerase, EC 5.3.3.2
   Isopentenyl diphosphate <-> Dimethylallyl diphosphate  (cytosol)
   Genes: AMCSP14_RS05160